Fischerella-sp-NIES-3754 (paromita98/RECONSTRUCTION-OF-GENOME-SCALE-METABOLIC-MODEL): carbon tetrachloride degradation II
Organism: an organism or community that the file does not name
3 reactions and 1 gene.

- NADP + Formate -> CO2 + NADPH in the cytosol. Formate:NADP+ oxidoreductase (EC 1.17.1.10), encoded by NZ_AP017305_1_2938060_2935838.
- H+ + Acetyl-CoA + H4MPT -> CoA + CO + 5-Methyl-H4MPT in the cytosol. carbon monoxide dehydrogenase/acetyl-CoA synthase (CODH/ACS) (EC 1.2.7.4), no gene assigned.
- H2O + CO + 2 Oxidizedferredoxin <-> 3 H+ + CO2 + 2 Reducedferredoxin in the cytosol. carbon-monoxide,water:ferredoxin oxidoreductase (EC 1.2.7.4), no gene assigned.